# Cardiolipin Biosynthesis CL(10:0/a-21:0/a-21:0/i-22:0) (SMP0602308)

Organism: Rattus norvegicus
Category: Metabolite Pathway / Metabolic
Propagated by homology from SMP0180109

## Description
Cardiolipin (CL) is an important component of the inner mitochondrial membrane where it constitutes about 20% of the total lipid composition. It is essential for the optimal function of numerous enzymes that are involved in mitochondrial energy metabolism (Wikipedia). Cardiolipin biosynthesis occurs mainly in the mitochondria, but there also exists an alternative synthesis route for CDP-diacylglycerol that takes place in the endoplasmic reticulum. This second route may supplement this pathway. All membrane-localized enzymes are coloured dark green in the image. First, dihydroxyacetone phosphate (or glycerone phosphate) from glycolysis is used by the cytosolic enzyme glycerol-3-phosphate dehydrogenase [NAD(+)] to synthesize sn-glycerol 3-phosphate. Second, the mitochondrial outer membrane enzyme glycerol-3-phosphate acyltransferase esterifies an acyl-group to the sn-1 position of sn-glycerol 3-phosphate to form 1-acyl-sn-glycerol 3-phosphate (lysophosphatidic acid or LPA). Third, the enzyme 1-acyl-sn-glycerol-3-phosphate acyltransferase converts LPA into phosphatidic acid (PA or 1,2-diacyl-sn-glycerol 3-phosphate) by esterifying an acyl-group to the sn-2 position of the glycerol backbone. PA is then transferred to the inner mitochondrial membrane to continue cardiolipin synthesis. Fourth, magnesium-dependent phosphatidate cytidylyltransferase catalyzes the conversion of PA into CDP-diacylglycerol. Fifth, CDP-diacylglycerol--glycerol-3-phosphate 3-phosphatidyltransferase synthesizes phosphatidylglycerophosphate (PGP). Sixth, phosphatidylglycerophosphatase and protein-tyrosine phosphatase dephosphorylates PGP to form phosphatidylglycerol (PG). Last, cardiolipin synthase catalyzes the synthesis of cardiolipin by transferring a phosphatidyl group from a second CDP-diacylglycerol to PG. It requires a divalent metal cation cofactor.

## References
PMID 15057822, PMID 22673903, PMID 15489334, PMID 15632090